Pyruvate metabolism in an organism or community that the file does not name
Subsystem of iJO1366 (zakandrewking/escher), a genome-scale metabolic model of an organism or community that the file does not name. It holds 10 reactions.
The model file names no subsystems; reactions are grouped by the subsystem or pathway that their identifiers have in BiGG, VMH, KEGG or MetaCyc, so a group may be only a fragment of its pathway.

1. Acetate kinase, EC 2.7.2.1, 2.7.2.15
   Acetate + ATP <-> Acetyl phosphate + ADP  (cytosol)

2. Phosphotransacetylase, EC 2.3.1.8
   Phosphate + Acetyl-CoA <-> CoA + Acetyl phosphate  (cytosol)

3. Acetyl-CoA synthetase, EC 6.2.1.1
   ATP + CoA + Acetate -> Diphosphate + AMP + Acetyl-CoA  (cytosol)

4. Acetaldehyde dehydrogenase (acetylating), EC 1.2.1.10
   Acetaldehyde + CoA + NAD+ <-> Acetyl-CoA + H+ + NADH  (cytosol)

5. Pyruvate synthase
   2 Flavodoxin semi oxidized + Pyruvate + CoA <-> 2 Flavodoxin reduced + H+ + Acetyl-CoA + CO2  (cytosol)

6. Alcohol dehydrogenase (ethanol), EC 1.1.1.1, 1.1.1.71
   NAD+ + Ethanol <-> Acetaldehyde + NADH + H+  (cytosol)

7. D-lactate dehydrogenase, EC 1.1.1.28
   D-Lactate + NAD+ <-> Pyruvate + NADH + H+  (cytosol)

8. Pyruvate formate lyase, EC 2.3.1.54
   Pyruvate + CoA -> Formate + Acetyl-CoA  (cytosol)

9. Formate-hydrogen lyase
   H+ + Formate -> CO2 + Hydrogen  (cytosol) Closed in the default model.

10. Oxaloacetate decarboxylase, EC 1.1.1.38, 1.1.1.40, 4.1.1.3
   H+ + Oxaloacetate -> Pyruvate + CO2  (cytosol)